Fatty acid elongation in Niastella koreensis (strain DSM 17620 / KACC 11465 / GR20-10)
Subsystem of Path2Models BMID000000140932, a genome-scale metabolic model of Niastella koreensis (strain DSM 17620 / KACC 11465 / GR20-10). It holds 9 reactions and 7 genes.
The model assigns no subsystems; reactions are grouped by the KEGG pathway of their KEGG reaction, so a group may be only a fragment of its pathway. Arrows are two-way because the pipeline did not curate directions.

reaction | equation | compartment | EC | gene rule | PMID
MNXR343_i: butanoyl-CoA:acetyl-CoA C-butanoyltransferase | CoA + 3-oxohexanoyl-CoA <-> acetyl-CoA(4-) + butanoyl-CoA | intracellular | 2.3.1.155, 2.3.1.16, 2.3.1.9 | Niako_1583 | -
MNXR2901_i: (S)-hydroxyhexanoyl-CoA:NAD+ oxidoreductase | H(+) + NADH(2-) + 3-oxohexanoyl-CoA <-> (S)-3-hydroxyhexanoyl-CoA + NAD(+) | intracellular | 1.1.1.211, 1.1.1.35 | Niako_7332 | -
MNXR2902_i: (S)-hydroxyoctanoyl-CoA:NAD+ oxidoreductase | H(+) + NADH(2-) + 3-oxooctanoyl-CoA <-> (S)-3-hydroxyoctanoyl-CoA + NAD(+) | intracellular | 1.1.1.211, 1.1.1.35 | Niako_7332 | -
MNXR2903_i: (S)-hydroxydecanoyl-CoA:NAD+ oxidoreductase | H(+) + NADH(2-) + 3-oxodecanoyl-CoA <-> (S)-3-hydroxydecanoyl-CoA + NAD(+) | intracellular | 1.1.1.211, 1.1.1.35 | Niako_7332 | -
MNXR1868_i: (S)-Hydroxydecanoyl-CoA hydro-lyase | H2O + trans-dec-2-enoyl-CoA <-> (S)-3-hydroxydecanoyl-CoA | intracellular | 4.2.1.17, 4.2.1.74 | MetaCyc_GHC3_5688_MONOMER or MetaCyc_GHC3_6142_MONOMER or MetaCyc_GHC3_6269_MONOMER | -
MNXR2904_i: (S)-3-hydroxydodecanoyl-CoA:NAD+ oxidoreductase | H(+) + NADH(2-) + 3-oxolauroyl-CoA <-> (S)-3-hydroxylauroyl-CoA + NAD(+) | intracellular | 1.1.1.211, 1.1.1.35 | Niako_7332 | -
MNXR2905_i: (S)-3-Hydroxytetradecanoyl-CoA:NAD+ oxidoreductase | H(+) + NADH(2-) + 3-oxotetradecanoyl-CoA <-> (S)-3-hydroxytetradecanoyl-CoA + NAD(+) | intracellular | 1.1.1.211, 1.1.1.35 | Niako_7332 | -
MNXR2906_i: (S)-3-Hydroxyhexadecanoyl-CoA:NAD+ oxidoreductase | H(+) + NADH(2-) + 3-oxopalmitoyl-CoA(4-) <-> NAD(+) + (S)-3-hydroxypalmitoyl-CoA | intracellular | 1.1.1.211, 1.1.1.35 | Niako_7332 | -
MNXR1988_i: Palmitoyl-CoA hydrolase | H2O + palmitoyl-CoA <-> H(+) + palmitate + CoA | intracellular | 3.1.2.2, 3.1.2.22 | Niako_0213 or Niako_5815 | -